Glycolysis / Gluconeogenesis - Salmonella enterica subsp. enterica serovar 4,[5],12:i:- 08-1736
KEGG pathway seen00010
Organism: Salmonella enterica subsp. enterica serovar 4,[5],12:i:- 08-1736 (Prokaryotes > Bacteria > Enterobacteria > Salmonella)
Projected from a reference pathway through KEGG orthologs, so not all of it need apply to this organism.
Class: Metabolism > Carbohydrate metabolism

Glycolysis is the process of converting glucose into pyruvate and generating small amounts of ATP (energy) and NADH (reducing power). It is a central pathway that produces important precursor metabolites: six-carbon compounds of glucose-6P and fructose-6P and three-carbon compounds of glycerone-P, glyceraldehyde-3P, glycerate-3P, phosphoenolpyruvate, and pyruvate. Acetyl-CoA, another important precursor metabolite, is produced by oxidative decarboxylation of pyruvate. When the enzyme genes of this pathway are examined in completely sequenced genomes, the reaction steps of three-carbon compounds from glycerone-P to pyruvate form a conserved core module, which is found in almost all organisms and which sometimes contains operon structures in bacterial genomes. Gluconeogenesis is a synthesis pathway of glucose from noncarbohydrate precursors. It is essentially a reversal of glycolysis with minor variations of alternative paths.

[Glycolysis (Embden-Meyerhof pathway), glucose => pyruvate (module M00001, complete in this genome)]
1) alpha-D-Glucose => alpha-D-Glucose 6-phosphate. ATP + alpha-D-Glucose <=> ADP + alpha-D-Glucose 6-phosphate (R01786, EC 2.7.1.2). Catalysed by glucokinase: glk (SE451236_18230).
2) alpha-D-Glucose 6-phosphate <=> D-Fructose 6-phosphate (R13199, EC 5.3.1.9). Catalysed by glucose-6-phosphate isomerase: pgi (SE451236_04140).
3) D-Fructose 6-phosphate => D-Fructose 1,6-bisphosphate. ATP + D-Fructose 6-phosphate <=> ADP + D-Fructose 1,6-bisphosphate (R00756, EC 2.7.1.11). Catalysed by 6-phosphofructokinase 1: SE451236_00580; 6-phosphofructokinase 2: SE451236_12500.
4) D-Fructose 1,6-bisphosphate <=> Glycerone phosphate + D-Glyceraldehyde 3-phosphate (R01068, EC 4.1.2.13). Catalysed by fructose-bisphosphate aldolase, class II: SE451236_21455; fructose-bisphosphate aldolase, class I: SE451236_16905.
5) Glycerone phosphate <=> D-Glyceraldehyde 3-phosphate. D-Glyceraldehyde 3-phosphate <=> Glycerone phosphate (R01015, EC 5.3.1.1). Catalysed by triosephosphate isomerase (TIM): SE451236_00485.
6) D-Glyceraldehyde 3-phosphate <=> 3-Phospho-D-glyceroyl phosphate. D-Glyceraldehyde 3-phosphate + Orthophosphate + NAD+ <=> 3-Phospho-D-glyceroyl phosphate + NADH + H+ (R01061, EC 1.2.1.12). Catalysed by glyceraldehyde 3-phosphate dehydrogenase (phosphorylating): SE451236_12315.
7) 3-Phospho-D-glyceroyl phosphate <=> 3-Phospho-D-glycerate. ATP + 3-Phospho-D-glycerate <=> ADP + 3-Phospho-D-glyceroyl phosphate (R01512, EC 2.7.2.3). Catalysed by phosphoglycerate kinase: SE451236_21460.
8) 3-Phospho-D-glycerate <=> 2-Phospho-D-glycerate. 2-Phospho-D-glycerate <=> 3-Phospho-D-glycerate (R01518, EC 5.4.2.11, 5.4.2.12). Catalysed by 2,3-bisphosphoglycerate-dependent phosphoglycerate mutase: gpmA (SE451236_09890); 2,3-bisphosphoglycerate-independent phosphoglycerate mutase: SE451236_02400; 2,3-bisphosphoglycerate-dependent phosphoglycerate mutase: SE451236_05945.
9) 2-Phospho-D-glycerate <=> Phosphoenolpyruvate. 2-Phospho-D-glycerate <=> Phosphoenolpyruvate + H2O (R00658, EC 4.2.1.11). Catalysed by enolase 1/2/3: eno (SE451236_20855).
10) Phosphoenolpyruvate => Pyruvate. ATP + Pyruvate <=> ADP + Phosphoenolpyruvate (R00200, EC 2.7.1.40). Catalysed by pyruvate kinase: SE451236_12755, SE451236_15385.

[Gluconeogenesis, oxaloacetate => fructose-6P (module M00003, complete in this genome)]
1) Oxaloacetate => Phosphoenolpyruvate. ATP + Oxaloacetate <=> ADP + Phosphoenolpyruvate + CO2 (R00341, EC 4.1.1.49). Catalysed by phosphoenolpyruvate carboxykinase (ATP): SE451236_03405.
2) Phosphoenolpyruvate <=> 2-Phospho-D-glycerate. Reaction R00658 (eno), as in step 9 of module M00001.
3) 2-Phospho-D-glycerate <=> 3-Phospho-D-glycerate. Reaction R01518 (gpmA, SE451236_02400, SE451236_05945), as in step 8 of module M00001.
4) 3-Phospho-D-glycerate <=> 3-Phospho-D-glyceroyl phosphate. Reaction R01512 (SE451236_21460), as in step 7 of module M00001.
5) 3-Phospho-D-glyceroyl phosphate <=> D-Glyceraldehyde 3-phosphate. Reaction R01061 (SE451236_12315), as in step 6 of module M00001.
6) D-Glyceraldehyde 3-phosphate <=> Glycerone phosphate. Reaction R01015 (SE451236_00485), as in step 5 of module M00001.
7) Glycerone phosphate + D-Glyceraldehyde 3-phosphate <=> D-Fructose 1,6-bisphosphate. Reaction R01068 (SE451236_21455, SE451236_16905), as in step 4 of module M00001.
8) D-Fructose 1,6-bisphosphate => D-Fructose 6-phosphate. D-Fructose 1,6-bisphosphate + H2O <=> D-Fructose 6-phosphate + Orthophosphate (R00762, EC 3.1.3.11). Catalysed by fructose-1,6-bisphosphatase II: SE451236_00465; fructose-1,6-bisphosphatase I: SE451236_05105.

[Pyruvate oxidation, pyruvate => acetyl-CoA (module M00307, complete in this genome)]
1) Pyruvate + Thiamin diphosphate => 2-(alpha-Hydroxyethyl)thiamine diphosphate. Pyruvate + Thiamin diphosphate <=> 2-(alpha-Hydroxyethyl)thiamine diphosphate + CO2 (R00014, EC 1.2.4.1). Catalysed by pyruvate dehydrogenase E1 component: aceE (SE451236_06780).
2) 2-(alpha-Hydroxyethyl)thiamine diphosphate + Enzyme N6-(lipoyl)lysine <=> [Dihydrolipoyllysine-residue acetyltransferase] S-acetyldihydrolipoyllysine + Thiamin diphosphate (R03270, EC 1.2.4.1). Catalysed by pyruvate dehydrogenase E1 component: aceE.
3) [Dihydrolipoyllysine-residue acetyltransferase] S-acetyldihydrolipoyllysine <=> Acetyl-CoA + Enzyme N6-(dihydrolipoyl)lysine. Acetyl-CoA + Enzyme N6-(dihydrolipoyl)lysine <=> CoA + [Dihydrolipoyllysine-residue acetyltransferase] S-acetyldihydrolipoyllysine (R02569, EC 2.3.1.12). Catalysed by pyruvate dehydrogenase E2 component (dihydrolipoyllysine-residue acetyltransferase): aceF (SE451236_06785).
- Alternative to steps 1-3: Pyruvate => Acetyl-CoA. Pyruvate + CoA + NAD+ <=> Acetyl-CoA + CO2 + NADH + H+ (R00209, EC 1.2.1.104). Catalysed by pyruvate dehydrogenase E1 component: aceE; dihydrolipoyl dehydrogenase: SE451236_06790; pyruvate dehydrogenase E2 component (dihydrolipoyllysine-residue acetyltransferase): aceF. Alternatively: 2 Reduced ferredoxin + Acetyl-CoA + CO2 + 2 H+ <=> 2 Oxidized ferredoxin + Pyruvate + CoA (R01196, EC 1.2.7.1). Catalysed by pyruvate-ferredoxin/flavodoxin oxidoreductase: SE451236_14170. Alternatively: Pyruvate + CoA + Oxidized flavodoxin <=> Acetyl-CoA + CO2 + Reduced flavodoxin (R10866, EC 1.2.8.1). Catalysed by pyruvate-ferredoxin/flavodoxin oxidoreductase: SE451236_14170.
4) Enzyme N6-(dihydrolipoyl)lysine <=> Enzyme N6-(lipoyl)lysine. Enzyme N6-(dihydrolipoyl)lysine + NAD+ <=> Enzyme N6-(lipoyl)lysine + NADH + H+ (R07618, EC 1.8.1.4). Catalysed by dihydrolipoyl dehydrogenase: SE451236_06790.

[Further reactions]
- alpha-D-Glucose <=> beta-D-Glucose (R01602, EC 5.1.3.3). Catalysed by aldose 1-epimerase: SE451236_00810, galM (SE451236_09895).
- beta-D-Glucose => beta-D-Glucose 6-phosphate. ATP + beta-D-Glucose <=> ADP + beta-D-Glucose 6-phosphate (R01600, EC 2.7.1.2). Catalysed by glucokinase: glk.
- alpha-D-Glucose 6-phosphate <=> beta-D-Glucose 6-phosphate (R02739, EC 5.1.3.15, 5.3.1.9). Catalysed by glucose-6-phosphate 1-epimerase: SE451236_12305; glucose-6-phosphate isomerase: pgi.
- alpha-D-Glucose 6-phosphate <=> beta-D-Fructose 6-phosphate (R02740, EC 5.3.1.9). Catalysed by glucose-6-phosphate isomerase: pgi.
- Pyruvate <=> Phosphoenolpyruvate. ATP + Pyruvate + H2O <=> AMP + Phosphoenolpyruvate + Orthophosphate (R00199, EC 2.7.9.2). Catalysed by pyruvate, water dikinase: SE451236_12615.
- Acetate => Acetyl-CoA. ATP + Acetate + CoA <=> AMP + Diphosphate + Acetyl-CoA (R00235, EC 6.2.1.1). Catalysed by acetyl-CoA synthetase: SE451236_04410.
- Acetaldehyde <=> Acetate. Acetaldehyde + NADP+ + H2O <=> Acetate + NADPH + H+ (R00711, EC 1.2.1.-). Catalysed by aldehyde dehydrogenase: SE451236_02520.
- Ethanol <=> Acetaldehyde. Ethanol + NADP+ <=> Acetaldehyde + NADPH + H+ (R00746, EC 1.1.1.2). Catalysed by alcohol/geraniol dehydrogenase (NADP+): SE451236_05450.
- Ethanol <=> Acetaldehyde. Ethanol + NAD+ <=> Acetaldehyde + NADH + H+ (R00754, EC 1.1.1.1). Catalysed by alcohol dehydrogenase: SE451236_00675; S-(hydroxymethyl)glutathione dehydrogenase / alcohol dehydrogenase: SE451236_14045; alcohol dehydrogenase: SE451236_18530; acetaldehyde dehydrogenase / alcohol dehydrogenase: SE451236_14685; alcohol dehydrogenase, propanol-preferring: adhP (SE451236_13740).
- D-Glucose 1-phosphate => alpha-D-Glucose. D-Glucose 1-phosphate + H2O <=> alpha-D-Glucose + Orthophosphate (R00947, EC 3.1.3.10). Catalysed by glucose-1-phosphatase: SE451236_11430; glucose-1-phosphatase: SE451236_00780.
- D-Glucose 1-phosphate <=> alpha-D-Glucose 6-phosphate (R00959, EC 5.4.2.2). Catalysed by phosphoglucomutase: SE451236_09515.
- D-Glucose => alpha-D-Glucose 6-phosphate. Protein N(pi)-phospho-L-histidine + D-Glucose <=> Protein histidine + alpha-D-Glucose 6-phosphate (R02738, EC 2.7.1.199). Catalysed by sugar PTS system EIIA component: SE451236_18390; glucose PTS system EIICB or EIICBA component: SE451236_11865.
- Salicin => Salicin 6-phosphate. Protein N(pi)-phospho-L-histidine + Salicin <=> Protein histidine + Salicin 6-phosphate (R04394, EC 2.7.1.-). Catalysed by sugar PTS system EIIA component: SE451236_18390.
- Salicin 6-phosphate => beta-D-Glucose 6-phosphate. Salicin 6-phosphate + H2O <=> Salicyl alcohol + beta-D-Glucose 6-phosphate (R05134, EC 3.2.1.86). Catalysed by 6-phospho-beta-glucosidase: SE451236_12445; 6-phospho-beta-glucosidase: SE451236_02040, SE451236_21365.
- Arbutin => Arbutin 6-phosphate. Protein N(pi)-phospho-L-histidine + Arbutin <=> Protein histidine + Arbutin 6-phosphate (R05132, EC 2.7.1.-). Catalysed by sugar PTS system EIIA component: SE451236_18390.
- Arbutin 6-phosphate => beta-D-Glucose 6-phosphate. Arbutin 6-phosphate + H2O <=> Hydroquinone + beta-D-Glucose 6-phosphate (R05133, EC 3.2.1.86). Catalysed by 6-phospho-beta-glucosidase: SE451236_12445; 6-phospho-beta-glucosidase: SE451236_02040, SE451236_21365.

[Compounds on the reference map, across all species]
Pyruvate; Acetyl-CoA; D-Glucose; Acetate; Oxaloacetate; Thiamin diphosphate; Phosphoenolpyruvate; Acetaldehyde; D-Fructose 6-phosphate; D-Glucose 1-phosphate; Glycerone phosphate; D-Glyceraldehyde 3-phosphate; (S)-Lactate; 3-Phospho-D-glycerate; beta-D-Glucose; 3-Phospho-D-glyceroyl phosphate; alpha-D-Glucose; D-Fructose 1,6-bisphosphate; Ethanol; 2-Phospho-D-glycerate; alpha-D-Glucose 6-phosphate; 2,3-Bisphospho-D-glycerate; beta-D-Glucose 6-phosphate; Salicin; 2-(alpha-Hydroxyethyl)thiamine diphosphate; Arbutin; Arbutin 6-phosphate; Salicin 6-phosphate; Enzyme N6-(lipoyl)lysine; Enzyme N6-(dihydrolipoyl)lysine; [Dihydrolipoyllysine-residue acetyltransferase] S-acetyldihydrolipoyllysine

[Modules complete in this genome]
- Glycolysis, core module involving three-carbon compounds (M00002)
- Gluconeogenesis, oxaloacetate => fructose-6P (M00003)
- Glycolysis (Embden-Meyerhof pathway), glucose => pyruvate (M00001)
- Pyruvate oxidation, pyruvate => acetyl-CoA (M00307)

[Related pathways]
- Citrate cycle (TCA cycle); Pentose phosphate pathway; Starch and sucrose metabolism; Pyruvate metabolism; Propanoate metabolism
